Pathway: Biosynthesis of amino acids - Streptomyces malaysiensis HNM0141
KEGG pathway ssoi01230
Organism: Streptomyces malaysiensis HNM0141 (Prokaryotes > Bacteria > Actinomycetota > Streptomyces)
The steps and any description are KEGG's general ones. This genome's genes are matched to them by orthology.
Class: Pathway map

This map presents a modular architecture of the biosynthesis pathways of twenty amino acids, which may be viewed as consisting of the core part and its extensions. The core part is the KEGG module for conversion of three-carbon compounds from glyceraldehyde-3P to pyruvate, together with the pathways around serine and glycine. This KEGG module is the most conserved one in the KEGG MODULE database and is found in almost all the completely sequenced genomes. The extensions are the pathways containing the reaction modules RM001, RM033, RM032, and RM002 for biosynthesis of branched-chain amino acids (left) and basic amino acids (bottom), and the pathways for biosynthesis of histidine and aromatic amino acids (top right). It is interesting to note that the so-called essential amino acids that cannot be synthesized in human and other organisms generally appear in these extensions. Furthermore, the bottom extension of basic amino acids appears to be most divergent containing multiple pathways for lysine biosynthesis and multiple gene sets for arginine biosynthesis.

Valine/isoleucine biosynthesis, pyruvate => valine / 2-oxobutanoate => isoleucine (module M00019, complete in this genome)
1. Pyruvate => (S)-2-Acetolactate. (S)-2-Acetolactate + CO2 <=> 2 Pyruvate (R00226, EC 2.2.1.6). Catalysed by acetolactate synthase I/II/III large subunit: I1A49_01760, I1A49_03075, I1A49_10435, I1A49_31065, I1A49_31645, I1A49_43650; acetolactate synthase I/III small subunit: ilvN (I1A49_31070).
2. (S)-2-Acetolactate <=> 3-Hydroxy-3-methyl-2-oxobutanoic acid (R05071, EC 1.1.1.86). Catalysed by ketol-acid reductoisomerase: ilvC (I1A49_31075).
3. 3-Hydroxy-3-methyl-2-oxobutanoic acid => (R)-2,3-Dihydroxy-3-methylbutanoate. (R)-2,3-Dihydroxy-3-methylbutanoate + NADP+ <=> 3-Hydroxy-3-methyl-2-oxobutanoic acid + NADPH + H+ (R04440, EC 1.1.1.86). Catalysed by ketol-acid reductoisomerase: ilvC.
- Alternative to steps 2-3: (S)-2-Acetolactate => (R)-2,3-Dihydroxy-3-methylbutanoate. (R)-2,3-Dihydroxy-3-methylbutanoate + NADP+ <=> (S)-2-Acetolactate + NADPH + H+ (R04439, EC 1.1.1.86). Catalysed by ketol-acid reductoisomerase: ilvC.
4. (R)-2,3-Dihydroxy-3-methylbutanoate => 3-Methyl-2-oxobutanoic acid. (R)-2,3-Dihydroxy-3-methylbutanoate <=> 3-Methyl-2-oxobutanoic acid + H2O (R04441, EC 4.2.1.9). Catalysed by dihydroxy-acid dehydratase: I1A49_21990, ilvD (I1A49_25485).
5. 3-Methyl-2-oxobutanoic acid <=> L-Valine. L-Valine + 2-Oxoglutarate <=> 3-Methyl-2-oxobutanoic acid + L-Glutamate (R01214, EC 2.6.1.42). Catalysed by branched-chain amino acid aminotransferase: I1A49_31150, I1A49_36155.
6. New starting compound: 2-Oxobutanoate => (S)-2-Aceto-2-hydroxybutanoate. Pyruvate + 2-Oxobutanoate <=> (S)-2-Aceto-2-hydroxybutanoate + CO2 (R08648, EC 2.2.1.6). Catalysed by acetolactate synthase I/II/III large subunit: I1A49_01760, I1A49_03075, I1A49_10435, I1A49_31065, I1A49_31645, I1A49_43650; acetolactate synthase I/III small subunit: ilvN.
7. (S)-2-Aceto-2-hydroxybutanoate <=> (R)-3-Hydroxy-3-methyl-2-oxopentanoate (R05069, EC 1.1.1.86). Catalysed by ketol-acid reductoisomerase: ilvC.
8. (R)-3-Hydroxy-3-methyl-2-oxopentanoate => (R)-2,3-Dihydroxy-3-methylpentanoate. (R)-2,3-Dihydroxy-3-methylpentanoate + NADP+ <=> (R)-3-Hydroxy-3-methyl-2-oxopentanoate + NADPH + H+ (R05068, EC 1.1.1.86). Catalysed by ketol-acid reductoisomerase: ilvC.
9. (R)-2,3-Dihydroxy-3-methylpentanoate => (S)-3-Methyl-2-oxopentanoic acid. (R)-2,3-Dihydroxy-3-methylpentanoate <=> (S)-3-Methyl-2-oxopentanoic acid + H2O (R05070, EC 4.2.1.9). Catalysed by dihydroxy-acid dehydratase: I1A49_21990, ilvD.
10. (S)-3-Methyl-2-oxopentanoic acid <=> L-Isoleucine. L-Isoleucine + 2-Oxoglutarate <=> (S)-3-Methyl-2-oxopentanoic acid + L-Glutamate (R02199, EC 2.6.1.42). Catalysed by branched-chain amino acid aminotransferase: I1A49_31150, I1A49_36155.

Lysine biosynthesis, succinyl-DAP pathway, aspartate => lysine (module M00016, complete in this genome)
1. L-Aspartate => 4-Phospho-L-aspartate. ATP + L-Aspartate <=> ADP + 4-Phospho-L-aspartate (R00480, EC 2.7.2.4). Catalysed by aspartate kinase: I1A49_22320, I1A49_42205.
2. 4-Phospho-L-aspartate => L-Aspartate 4-semialdehyde. L-Aspartate 4-semialdehyde + Orthophosphate + NADP+ <=> 4-Phospho-L-aspartate + NADPH + H+ (R02291, EC 1.2.1.11). Catalysed by aspartate-semialdehyde dehydrogenase: I1A49_17160, I1A49_22315.
3. L-Aspartate 4-semialdehyde => (2S,4S)-4-Hydroxy-2,3,4,5-tetrahydrodipicolinate. L-Aspartate 4-semialdehyde + Pyruvate <=> (2S,4S)-4-Hydroxy-2,3,4,5-tetrahydrodipicolinate + H2O (R10147, EC 4.3.3.7). Catalysed by 4-hydroxy-tetrahydrodipicolinate synthase: I1A49_00600, I1A49_02750, I1A49_12365, dapA (I1A49_32045), I1A49_35395, I1A49_45430.
4. (2S,4S)-4-Hydroxy-2,3,4,5-tetrahydrodipicolinate => 2,3,4,5-Tetrahydrodipicolinate. 2,3,4,5-Tetrahydrodipicolinate + NAD+ + H2O <=> (2S,4S)-4-Hydroxy-2,3,4,5-tetrahydrodipicolinate + NADH + H+ (R04198, EC 1.17.1.8). Catalysed by 4-hydroxy-tetrahydrodipicolinate reductase: I1A49_32020. Alternatively: 2,3,4,5-Tetrahydrodipicolinate + NADP+ + H2O <=> (2S,4S)-4-Hydroxy-2,3,4,5-tetrahydrodipicolinate + NADPH + H+ (R04199, EC 1.17.1.8). Catalysed by 4-hydroxy-tetrahydrodipicolinate reductase: I1A49_32020.
5. 2,3,4,5-Tetrahydrodipicolinate => N-Succinyl-2-L-amino-6-oxoheptanedioate. Succinyl-CoA + 2,3,4,5-Tetrahydrodipicolinate + H2O <=> CoA + N-Succinyl-2-L-amino-6-oxoheptanedioate (R04365, EC 2.3.1.117). Catalysed by 2,3,4,5-tetrahydropyridine-2,6-dicarboxylate N-succinyltransferase: dapD (I1A49_12455).
6. N-Succinyl-2-L-amino-6-oxoheptanedioate => N-Succinyl-LL-2,6-diaminoheptanedioate. N-Succinyl-LL-2,6-diaminoheptanedioate + 2-Oxoglutarate <=> N-Succinyl-2-L-amino-6-oxoheptanedioate + L-Glutamate (R04475, EC 2.6.1.17). Catalysed by acetylornithine/N-succinyldiaminopimelate aminotransferase: I1A49_35905; N-succinyldiaminopimelate aminotransferase: I1A49_24435.
7. N-Succinyl-LL-2,6-diaminoheptanedioate => LL-2,6-Diaminoheptanedioate. N-Succinyl-LL-2,6-diaminoheptanedioate + H2O <=> Succinate + LL-2,6-Diaminoheptanedioate (R02734, EC 3.5.1.18). Catalysed by succinyl-diaminopimelate desuccinylase: I1A49_29145, I1A49_44185.
8. LL-2,6-Diaminoheptanedioate <=> meso-2,6-Diaminoheptanedioate (R02735, EC 5.1.1.7). Catalysed by diaminopimelate epimerase: I1A49_32270.
9. meso-2,6-Diaminoheptanedioate => L-Lysine. meso-2,6-Diaminoheptanedioate <=> L-Lysine + CO2 (R00451, EC 4.1.1.20). Catalysed by diaminopimelate decarboxylase: I1A49_11495, I1A49_19680, lysA (I1A49_30160), lysA (I1A49_35185), I1A49_36945.

Histidine biosynthesis, PRPP => histidine (module M00026, complete in this genome)
1. 5-Phospho-alpha-D-ribose 1-diphosphate => 1-(5-Phospho-D-ribosyl)-ATP. 1-(5-Phospho-D-ribosyl)-ATP + Diphosphate <=> ATP + 5-Phospho-alpha-D-ribose 1-diphosphate (R01071, EC 2.4.2.17). Catalysed by ATP phosphoribosyltransferase: I1A49_36695.
2. 1-(5-Phospho-D-ribosyl)-ATP => Phosphoribosyl-AMP. 1-(5-Phospho-D-ribosyl)-ATP + H2O <=> Phosphoribosyl-AMP + Diphosphate (R04035, EC 3.6.1.31). Catalysed by phosphoribosyl-ATP pyrophosphohydrolase: I1A49_36690.
3. Phosphoribosyl-AMP => 5-(5-Phospho-D-ribosylaminoformimino)-1-(5-phosphoribosyl)-imidazole-4-carboxamide. Phosphoribosyl-AMP + H2O <=> 5-(5-Phospho-D-ribosylaminoformimino)-1-(5-phosphoribosyl)-imidazole-4-carboxamide (R04037, EC 3.5.4.19). Catalysed by phosphoribosyl-AMP cyclohydrolase: hisI (I1A49_13000).
4. 5-(5-Phospho-D-ribosylaminoformimino)-1-(5-phosphoribosyl)-imidazole-4-carboxamide <=> N-(5'-Phospho-D-1'-ribulosylformimino)-5-amino-1-(5''-phospho-D-ribosyl)-4-imidazolecarboxamide (R04640, EC 5.3.1.16). Catalysed by phosphoribosyl isomerase A: priA (I1A49_13065).
5. N-(5'-Phospho-D-1'-ribulosylformimino)-5-amino-1-(5''-phospho-D-ribosyl)-4-imidazolecarboxamide => D-erythro-1-(Imidazol-4-yl)glycerol 3-phosphate. N-(5'-Phospho-D-1'-ribulosylformimino)-5-amino-1-(5''-phospho-D-ribosyl)-4-imidazolecarboxamide + L-Glutamine <=> D-erythro-1-(Imidazol-4-yl)glycerol 3-phosphate + 1-(5'-Phosphoribosyl)-5-amino-4-imidazolecarboxamide + L-Glutamate (R04558, EC 4.3.2.10). Catalysed by imidazole glycerol-phosphate synthase subunit HisF: hisF (I1A49_13055); imidazole glycerol-phosphate synthase subunit HisH: hisH (I1A49_13070).
6. D-erythro-1-(Imidazol-4-yl)glycerol 3-phosphate => 3-(Imidazol-4-yl)-2-oxopropyl phosphate. D-erythro-1-(Imidazol-4-yl)glycerol 3-phosphate <=> 3-(Imidazol-4-yl)-2-oxopropyl phosphate + H2O (R03457, EC 4.2.1.19). Catalysed by imidazoleglycerol-phosphate dehydratase: hisB (I1A49_13080).
7. 3-(Imidazol-4-yl)-2-oxopropyl phosphate => L-Histidinol phosphate. L-Histidinol phosphate + 2-Oxoglutarate <=> 3-(Imidazol-4-yl)-2-oxopropyl phosphate + L-Glutamate (R03243, EC 2.6.1.9). Catalysed by histidinol-phosphate aminotransferase: I1A49_00925, I1A49_03450, I1A49_04560, I1A49_12240, I1A49_13085, hisC (I1A49_23140).
8. L-Histidinol phosphate => L-Histidinol. L-Histidinol phosphate + H2O <=> L-Histidinol + Orthophosphate (R03013, EC 3.1.3.15). Catalysed by histidinol-phosphatase (PHP family): I1A49_37000; histidinol-phosphatase: hisN (I1A49_29515).
9. L-Histidinol => L-Histidinal. L-Histidinol + NAD+ <=> L-Histidinal + NADH + H+ (R03012, EC 1.1.1.23). Catalysed by histidinol dehydrogenase: hisD (I1A49_13090).
10. L-Histidinal => L-Histidine. L-Histidinal + H2O + NAD+ <=> L-Histidine + NADH + H+ (R01163, EC 1.1.1.23). Catalysed by histidinol dehydrogenase: hisD.

Glycolysis, core module involving three-carbon compounds (module M00002, complete in this genome)
1. Glycerone phosphate <=> D-Glyceraldehyde 3-phosphate. D-Glyceraldehyde 3-phosphate <=> Glycerone phosphate (R01015, EC 5.3.1.1). Catalysed by triosephosphate isomerase (TIM): I1A49_12585, I1A49_27980.
2. D-Glyceraldehyde 3-phosphate <=> 3-Phospho-D-glyceroyl phosphate. D-Glyceraldehyde 3-phosphate + Orthophosphate + NAD+ <=> 3-Phospho-D-glyceroyl phosphate + NADH + H+ (R01061, EC 1.2.1.12). Catalysed by glyceraldehyde 3-phosphate dehydrogenase (phosphorylating): gap (I1A49_03470), gap (I1A49_12595), I1A49_41530.
3. 3-Phospho-D-glyceroyl phosphate <=> 3-Phospho-D-glycerate. ATP + 3-Phospho-D-glycerate <=> ADP + 3-Phospho-D-glyceroyl phosphate (R01512, EC 2.7.2.3). Catalysed by phosphoglycerate kinase: I1A49_12590.
4. 3-Phospho-D-glycerate <=> 2-Phospho-D-glycerate. 2-Phospho-D-glycerate <=> 3-Phospho-D-glycerate (R01518, EC 5.4.2.11). Catalysed by 2,3-bisphosphoglycerate-dependent phosphoglycerate mutase: I1A49_21360, I1A49_42865.
5. 2-Phospho-D-glycerate <=> Phosphoenolpyruvate. 2-Phospho-D-glycerate <=> Phosphoenolpyruvate + H2O (R00658, EC 4.2.1.11). Catalysed by enolase 1/2/3: eno (I1A49_19825).
6. Phosphoenolpyruvate => Pyruvate. ATP + Pyruvate <=> ADP + Phosphoenolpyruvate (R00200, EC 2.7.1.40). Catalysed by pyruvate kinase: pyk (I1A49_12855), pyk (I1A49_30490).

Threonine biosynthesis, aspartate => homoserine => threonine (module M00018, complete in this genome)
1. L-Aspartate => 4-Phospho-L-aspartate. Reaction R00480 (I1A49_22320, I1A49_42205), as in step 1 of module M00016.
2. 4-Phospho-L-aspartate => L-Aspartate 4-semialdehyde. Reaction R02291 (I1A49_17160, I1A49_22315), as in step 2 of module M00016.
3. L-Aspartate 4-semialdehyde => L-Homoserine. L-Homoserine + NAD+ <=> L-Aspartate 4-semialdehyde + NADH + H+ (R01773, EC 1.1.1.3). Catalysed by homoserine dehydrogenase: I1A49_30165. Alternatively: L-Homoserine + NADP+ <=> L-Aspartate 4-semialdehyde + NADPH + H+ (R01775, EC 1.1.1.3). Catalysed by homoserine dehydrogenase: I1A49_30165.
4. L-Homoserine => O-Phospho-L-homoserine. ATP + L-Homoserine <=> ADP + O-Phospho-L-homoserine (R01771, EC 2.7.1.39). Catalysed by homoserine kinase: I1A49_30175.
5. O-Phospho-L-homoserine => L-Threonine. O-Phospho-L-homoserine + H2O <=> L-Threonine + Orthophosphate (R01466, EC 4.2.3.1). Catalysed by threonine synthase: I1A49_00970, I1A49_13920, I1A49_21100, I1A49_30170.

Ornithine biosynthesis, glutamate => ornithine (module M00028, complete in this genome)
1. L-Glutamate => N-Acetyl-L-glutamate. Acetyl-CoA + L-Glutamate <=> CoA + N-Acetyl-L-glutamate (R00259, EC 2.3.1.1). Catalysed by amino-acid N-acetyltransferase: I1A49_21545; glutamate N-acetyltransferase / amino-acid N-acetyltransferase: argJ (I1A49_35895); N-acetylglutamate synthase: I1A49_29120.
2. N-Acetyl-L-glutamate => N-Acetyl-L-glutamate 5-phosphate. ATP + N-Acetyl-L-glutamate <=> ADP + N-Acetyl-L-glutamate 5-phosphate (R02649, EC 2.7.2.8). Catalysed by acetylglutamate kinase: argB (I1A49_35900).
3. N-Acetyl-L-glutamate 5-phosphate => N-Acetyl-L-glutamate 5-semialdehyde. N-Acetyl-L-glutamate 5-semialdehyde + Orthophosphate + NADP+ <=> N-Acetyl-L-glutamate 5-phosphate + NADPH + H+ (R03443, EC 1.2.1.38). Catalysed by N-acetyl-gamma-glutamyl-phosphate reductase: I1A49_35890.
4. N-Acetyl-L-glutamate 5-semialdehyde => N-Acetylornithine. N-Acetylornithine + 2-Oxoglutarate <=> N-Acetyl-L-glutamate 5-semialdehyde + L-Glutamate (R02283, EC 2.6.1.11). Catalysed by acetylornithine/N-succinyldiaminopimelate aminotransferase: I1A49_35905.
5. N-Acetylornithine => L-Ornithine. N-Acetylornithine + L-Glutamate <=> L-Ornithine + N-Acetyl-L-glutamate (R02282, EC 2.3.1.35). Catalysed by glutamate N-acetyltransferase / amino-acid N-acetyltransferase: argJ.

Pentose phosphate pathway, non-oxidative phase, fructose-6P => ribose-5P (module M00007, complete in this genome)
1. D-Fructose 6-phosphate + D-Glyceraldehyde 3-phosphate <=> D-Erythrose 4-phosphate + D-Xylulose 5-phosphate (R01067, EC 2.2.1.1). Catalysed by transketolase: I1A49_10580, I1A49_10585, I1A49_12540, tkt (I1A49_35120), I1A49_39450.
2. D-Erythrose 4-phosphate + D-Fructose 6-phosphate <=> Sedoheptulose 7-phosphate + D-Glyceraldehyde 3-phosphate. Sedoheptulose 7-phosphate + D-Glyceraldehyde 3-phosphate <=> D-Erythrose 4-phosphate + D-Fructose 6-phosphate (R08575, EC 2.2.1.2). Catalysed by transaldolase: tal (I1A49_12545).
3. Sedoheptulose 7-phosphate + D-Glyceraldehyde 3-phosphate <=> D-Ribose 5-phosphate + D-Xylulose 5-phosphate (R01641, EC 2.2.1.1). Catalysed by transketolase: I1A49_10580, I1A49_10585, I1A49_12540, tkt, I1A49_39450.
4. D-Xylulose 5-phosphate <=> D-Ribulose 5-phosphate. D-Ribulose 5-phosphate <=> D-Xylulose 5-phosphate (R01529, EC 5.1.3.1). Catalysed by ribulose-phosphate 3-epimerase: rpe (I1A49_36555).
5. D-Ribulose 5-phosphate <=> D-Ribose 5-phosphate. D-Ribose 5-phosphate <=> D-Ribulose 5-phosphate (R01056, EC 5.3.1.6). Catalysed by ribose 5-phosphate isomerase B: I1A49_08800, I1A49_17045, I1A49_27975, I1A49_42895.

Serine biosynthesis, glycerate-3P => serine (module M00020, complete in this genome)
1. 3-Phospho-D-glycerate <=> 3-Phosphonooxypyruvate. 3-Phospho-D-glycerate + NAD+ <=> 3-Phosphonooxypyruvate + NADH + H+ (R01513, EC 1.1.1.95). Catalysed by D-3-phosphoglycerate dehydrogenase / 2-oxoglutarate reductase: I1A49_01115, I1A49_08815, I1A49_31080.
2. 3-Phosphonooxypyruvate <=> O-Phospho-L-serine. O-Phospho-L-serine + 2-Oxoglutarate <=> 3-Phosphonooxypyruvate + L-Glutamate (R04173, EC 2.6.1.52). Catalysed by phosphoserine aminotransferase: serC (I1A49_20870).
3. O-Phospho-L-serine => L-Serine. O-Phospho-L-serine + H2O <=> L-Serine + Orthophosphate (R00582, EC 3.1.3.3). Catalysed by phosphoserine phosphatase: serB (I1A49_11950), I1A49_23230.

Citrate cycle, first carbon oxidation, oxaloacetate => 2-oxoglutarate (module M00010, complete in this genome)
1. Oxaloacetate + Acetyl-CoA => Citrate. Citrate + CoA <=> Acetyl-CoA + H2O + Oxaloacetate (R00351, EC 2.3.3.1). Catalysed by citrate synthase: I1A49_17690, I1A49_20800, I1A49_46055.
2. Citrate => Isocitrate. Citrate <=> cis-Aconitate + H2O (R01325, EC 4.2.1.3). Catalysed by aconitate hydratase: acnA (I1A49_33190). Then: Isocitrate <=> cis-Aconitate + H2O (R01900, EC 4.2.1.3). Catalysed by aconitate hydratase: acnA. Alternatively: Citrate <=> Isocitrate (R01324, EC 4.2.1.3). Catalysed by aconitate hydratase: acnA.
3. Isocitrate => 2-Oxoglutarate. Isocitrate + NADP+ <=> Oxalosuccinate + NADPH + H+ (R01899, EC 1.1.1.42). Catalysed by isocitrate dehydrogenase: I1A49_35885, I1A49_46060. Then: Oxalosuccinate <=> 2-Oxoglutarate + CO2 (R00268, EC 1.1.1.42). Catalysed by isocitrate dehydrogenase: I1A49_35885, I1A49_46060. Alternatively: Isocitrate + NADP+ <=> 2-Oxoglutarate + CO2 + NADPH + H+ (R00267, EC 1.1.1.42). Catalysed by isocitrate dehydrogenase: I1A49_35885, I1A49_46060.

Proline biosynthesis, glutamate => proline (module M00015, complete in this genome)
1. L-Glutamate => L-Glutamyl 5-phosphate. ATP + L-Glutamate <=> ADP + L-Glutamyl 5-phosphate (R00239, EC 2.7.2.11). Catalysed by glutamate 5-kinase: I1A49_16870, proB (I1A49_45355).
2. L-Glutamyl 5-phosphate => L-Glutamate 5-semialdehyde. L-Glutamate 5-semialdehyde + Orthophosphate + NADP+ <=> L-Glutamyl 5-phosphate + NADPH + H+ (R03313, EC 1.2.1.41). Catalysed by glutamate-5-semialdehyde dehydrogenase: I1A49_16860, I1A49_45350.
3. L-Glutamate 5-semialdehyde => (S)-1-Pyrroline-5-carboxylate. L-Glutamate 5-semialdehyde <=> (S)-1-Pyrroline-5-carboxylate + H2O (R03314). Non-enzymatic.
4. (S)-1-Pyrroline-5-carboxylate => L-Proline. L-Proline + NADP+ <=> (S)-1-Pyrroline-5-carboxylate + NADPH + H+ (R01251, EC 1.5.1.2). Catalysed by pyrroline-5-carboxylate reductase: proC (I1A49_25515).

Arginine biosynthesis, ornithine => arginine (module M00844, complete in this genome)
1. Carbamoyl phosphate + L-Ornithine => L-Citrulline. Carbamoyl phosphate + L-Ornithine <=> Orthophosphate + L-Citrulline (R01398, EC 2.1.3.3). Catalysed by ornithine carbamoyltransferase: I1A49_03870, argF (I1A49_32975).
2. L-Citrulline + L-Aspartate => N-(L-Arginino)succinate. ATP + L-Citrulline + L-Aspartate <=> AMP + Diphosphate + N-(L-Arginino)succinate (R01954, EC 6.3.4.5). Catalysed by argininosuccinate synthase: argG (I1A49_06205), I1A49_35960.
3. N-(L-Arginino)succinate => L-Arginine + Fumarate. N-(L-Arginino)succinate <=> Fumarate + L-Arginine (R01086, EC 4.3.2.1). Catalysed by argininosuccinate lyase: argH (I1A49_35965), I1A49_36905, argH (I1A49_41590), I1A49_42700.

Cysteine biosynthesis, homocysteine + serine => cysteine (module M00338, complete in this genome)
1. L-Serine + L-Homocysteine => L-Cystathionine. L-Serine + L-Homocysteine <=> L-Cystathionine + H2O (R01290, EC 4.2.1.22). Catalysed by cystathionine beta-synthase: I1A49_19750.
2. L-Cystathionine => L-Cysteine. L-Cystathionine + H2O <=> L-Cysteine + Ammonia + 2-Oxobutanoate (R01001, EC 4.4.1.1). Catalysed by cystathionine gamma-lyase: I1A49_23200.

Methionine biosynthesis, aspartate => homoserine => methionine (module M00017, partly present)
1. L-Aspartate => 4-Phospho-L-aspartate. Reaction R00480 (I1A49_22320, I1A49_42205), as in step 1 of module M00016.
2. 4-Phospho-L-aspartate => L-Aspartate 4-semialdehyde. Reaction R02291 (I1A49_17160, I1A49_22315), as in step 2 of module M00016.
3. L-Aspartate 4-semialdehyde => L-Homoserine. Reaction R01773 (I1A49_30165), as in step 3 of module M00018. Alternatively: Reaction R01775 (I1A49_30165), as in step 3 of module M00018.
4. L-Homoserine => O-Succinyl-L-homoserine. Reaction R01777. No gene is listed for this step.
5. O-Succinyl-L-homoserine => L-Cystathionine. O-Succinyl-L-homoserine + L-Cysteine <=> L-Cystathionine + Succinate (R03260, EC 2.5.1.48). Catalysed by cystathionine gamma-synthase: I1A49_28160.
6. From the product of step 3: L-Homoserine => O-Phospho-L-homoserine. Reaction R01771 (I1A49_30175), as in step 4 of module M00018.
7. O-Phospho-L-homoserine => L-Cystathionine. Reaction R13363. No gene is listed for this step.
8. L-Cystathionine => L-Homocysteine. Reaction R01286. No gene is listed for this step.
9. L-Homocysteine => L-Methionine. 5-Methyltetrahydrofolate + L-Homocysteine <=> Tetrahydrofolate + L-Methionine (R00946, EC 2.1.1.13). Catalysed by 5-methyltetrahydrofolate--homocysteine methyltransferase: metH (I1A49_10780). Alternatively: 5-Methyltetrahydropteroyltri-L-glutamate + L-Homocysteine <=> Tetrahydropteroyltri-L-glutamate + L-Methionine (R04405, EC 2.1.1.14). Catalysed by 5-methyltetrahydropteroyltriglutamate--homocysteine methyltransferase: metE (I1A49_08195).

Shikimate pathway, phosphoenolpyruvate + erythrose-4P => chorismate (module M00022, partly present)
1. Phosphoenolpyruvate + D-Erythrose 4-phosphate => 2-Dehydro-3-deoxy-D-arabino-heptonate 7-phosphate. Phosphoenolpyruvate + D-Erythrose 4-phosphate + H2O <=> 2-Dehydro-3-deoxy-D-arabino-heptonate 7-phosphate + Orthophosphate (R01826, EC 2.5.1.54). Catalysed by 3-deoxy-7-phosphoheptulonate synthase: I1A49_09940, I1A49_11220, I1A49_13415, I1A49_32710.
2. 2-Dehydro-3-deoxy-D-arabino-heptonate 7-phosphate => 3-Dehydroquinate. 2-Dehydro-3-deoxy-D-arabino-heptonate 7-phosphate <=> 3-Dehydroquinate + Orthophosphate (R03083, EC 4.2.3.4). Catalysed by 3-dehydroquinate synthase: I1A49_36430.
3. 3-Dehydroquinate => 3-Dehydroshikimate. 3-Dehydroquinate <=> 3-Dehydroshikimate + H2O (R03084, EC 4.2.1.10). Catalysed by 3-dehydroquinate dehydratase II: aroQ (I1A49_39675).
4. 3-Dehydroshikimate => Shikimate. Reaction R02413. No gene is listed for this step.
5. Shikimate => Shikimate 3-phosphate. ATP + Shikimate <=> ADP + Shikimate 3-phosphate (R02412, EC 2.7.1.71). Catalysed by shikimate kinase: I1A49_36425.
6. Shikimate 3-phosphate => 5-O-(1-Carboxyvinyl)-3-phosphoshikimate. Phosphoenolpyruvate + Shikimate 3-phosphate <=> Orthophosphate + 5-O-(1-Carboxyvinyl)-3-phosphoshikimate (R03460, EC 2.5.1.19). Catalysed by 3-phosphoshikimate 1-carboxyvinyltransferase: aroA (I1A49_01690), aroA (I1A49_29540).
7. 5-O-(1-Carboxyvinyl)-3-phosphoshikimate => Chorismate. 5-O-(1-Carboxyvinyl)-3-phosphoshikimate <=> Chorismate + Orthophosphate (R01714, EC 4.2.3.5). Catalysed by chorismate synthase: aroC (I1A49_36420).

Tryptophan biosynthesis, chorismate => tryptophan (module M00023, partly present)
1. Chorismate => Anthranilate. Chorismate + Ammonia <=> Anthranilate + Pyruvate + H2O (R00985, EC 4.1.3.27). Catalysed by anthranilate synthase component I: I1A49_12995. Alternatively: Chorismate + L-Glutamine <=> Anthranilate + Pyruvate + L-Glutamate (R00986, EC 4.1.3.27). Catalysed by anthranilate synthase component I: I1A49_12995.
2. Anthranilate => N-(5-Phospho-D-ribosyl)anthranilate. N-(5-Phospho-D-ribosyl)anthranilate + Diphosphate <=> Anthranilate + 5-Phospho-alpha-D-ribose 1-diphosphate (R01073, EC 2.4.2.18). Catalysed by anthranilate phosphoribosyltransferase: trpD (I1A49_13540).
3. N-(5-Phospho-D-ribosyl)anthranilate <=> 1-(2-Carboxyphenylamino)-1-deoxy-D-ribulose 5-phosphate (R03509, EC 5.3.1.24). Catalysed by phosphoribosyl isomerase A: priA.
4. 1-(2-Carboxyphenylamino)-1-deoxy-D-ribulose 5-phosphate => Indoleglycerol phosphate. 1-(2-Carboxyphenylamino)-1-deoxy-D-ribulose 5-phosphate <=> Indoleglycerol phosphate + CO2 + H2O (R03508, EC 4.1.1.48). Catalysed by indole-3-glycerol phosphate synthase: trpC (I1A49_12975).
5. Indoleglycerol phosphate => L-Tryptophan. L-Serine + Indoleglycerol phosphate <=> L-Tryptophan + D-Glyceraldehyde 3-phosphate + H2O (R02722, EC 4.2.1.20). Catalysed by tryptophan synthase alpha chain: I1A49_12965; tryptophan synthase beta chain: trpB (I1A49_12970).

Phenylalanine biosynthesis, chorismate => phenylpyruvate => phenylalanine (module M00024, partly present)
1. Chorismate <=> Prephenate (R01715, EC 5.4.99.5). Catalysed by chorismate mutase: I1A49_12895; chorismate mutase: I1A49_07220, I1A49_20645; chorismate mutase: aroH (I1A49_11730).
2. Prephenate => Phenylpyruvate. Prephenate <=> Phenylpyruvate + H2O + CO2 (R01373, EC 4.2.1.51, 4.2.1.91). Catalysed by cyclohexadienyl dehydratase: I1A49_34075; prephenate dehydratase: pheA (I1A49_23035).
3. Phenylpyruvate => L-Phenylalanine. L-Phenylalanine + 2-Oxoglutarate <=> Phenylpyruvate + L-Glutamate (R00694, EC 2.6.1.1, 2.6.1.9). Catalysed by aspartate aminotransferase: I1A49_01715, I1A49_08985, I1A49_26190, I1A49_43350; histidinol-phosphate aminotransferase: I1A49_00925, I1A49_03450, I1A49_04560, I1A49_12240, I1A49_13085, hisC.

Tyrosine biosynthesis, chorismate => HPP => tyrosine (module M00025, partly present)
1. Chorismate => Prephenate. Reaction R01715 (I1A49_12895, I1A49_07220, I1A49_20645, aroH), as in step 1 of module M00024.
2. Prephenate => 3-(4-Hydroxyphenyl)pyruvate. Prephenate + NAD+ <=> 3-(4-Hydroxyphenyl)pyruvate + CO2 + NADH + H+ (R01728, EC 1.3.1.12). Catalysed by prephenate dehydrogenase: I1A49_11725.
3. 3-(4-Hydroxyphenyl)pyruvate => L-Tyrosine. L-Tyrosine + 2-Oxoglutarate <=> 3-(4-Hydroxyphenyl)pyruvate + L-Glutamate (R00734, EC 2.6.1.1, 2.6.1.9). Catalysed by aspartate aminotransferase: I1A49_01715, I1A49_08985, I1A49_26190, I1A49_43350; histidinol-phosphate aminotransferase: I1A49_00925, I1A49_03450, I1A49_04560, I1A49_12240, I1A49_13085, hisC.

Isoleucine biosynthesis, pyruvate => 2-oxobutanoate (module M00535, partly present)
1. Pyruvate => (R)-2-Methylmalate. Reaction R07399. No gene is listed for this step.
2. (R)-2-Methylmalate => 2-Methylmaleate. (R)-2-Methylmalate <=> 2-Methylmaleate + H2O (R03896, EC 4.2.1.35). Catalysed by 3-isopropylmalate/(R)-2-methylmalate dehydratase large subunit: I1A49_21965, I1A49_21970, leuC (I1A49_31265), leuC (I1A49_36775), I1A49_45575; 3-isopropylmalate/(R)-2-methylmalate dehydratase small subunit: I1A49_21960, I1A49_21975, leuD (I1A49_31270), leuD (I1A49_36770), I1A49_45570.
3. 2-Methylmaleate => D-erythro-3-Methylmalate. 2-Methylmaleate + H2O <=> D-erythro-3-Methylmalate (R03898, EC 4.2.1.35). Catalysed by 3-isopropylmalate/(R)-2-methylmalate dehydratase large subunit: I1A49_21965, I1A49_21970, leuC, I1A49_45575; 3-isopropylmalate/(R)-2-methylmalate dehydratase small subunit: I1A49_21960, I1A49_21975, leuD, I1A49_45570.
4. D-erythro-3-Methylmalate => 2-Oxobutanoate. 2-Oxobutanoate + CO2 + NADH + H+ <=> D-erythro-3-Methylmalate + NAD+ (R00994, EC 1.1.1.85). Catalysed by 3-isopropylmalate dehydrogenase: I1A49_31145, I1A49_36765.

Formaldehyde assimilation, ribulose monophosphate pathway (module M00345, partly present)
1. D-Ribulose 5-phosphate + Formaldehyde <=> D-arabino-Hex-3-ulose 6-phosphate. Reaction R05338. No gene is listed for this step.
2. D-arabino-Hex-3-ulose 6-phosphate <=> D-Fructose 6-phosphate. Reaction R05339. No gene is listed for this step.
3. D-Fructose 6-phosphate <=> D-Fructose 1,6-bisphosphate. ATP + D-Fructose 6-phosphate <=> ADP + D-Fructose 1,6-bisphosphate (R00756, EC 2.7.1.11). Catalysed by ATP-dependent phosphofructokinase / diphosphate-dependent phosphofructokinase: I1A49_13430, I1A49_22535, I1A49_30505, I1A49_38240.
4. D-Fructose 1,6-bisphosphate <=> D-Glyceraldehyde 3-phosphate. D-Fructose 1,6-bisphosphate <=> Glycerone phosphate + D-Glyceraldehyde 3-phosphate (R01068, EC 4.1.2.13). Catalysed by fructose-bisphosphate aldolase, class II: fbaA (I1A49_24530), I1A49_39660.

Further reactions
- L-Threonine => 2-Oxobutanoate. L-Threonine <=> 2-Oxobutanoate + Ammonia (R00996, EC 4.3.1.19). Catalysed by threonine dehydratase: I1A49_03380, I1A49_04465, I1A49_08500, I1A49_28180.
- L-Methionine => S-Adenosyl-L-methionine. Orthophosphate + Diphosphate + S-Adenosyl-L-methionine <=> ATP + L-Methionine + H2O (R00177, EC 2.5.1.6). Catalysed by S-adenosylmethionine synthetase: I1A49_36520, I1A49_37005.
- L-Arogenate => L-Phenylalanine. L-Arogenate <=> L-Phenylalanine + H2O + CO2 (R00691, EC 4.2.1.51, 4.2.1.91). Catalysed by cyclohexadienyl dehydratase: I1A49_34075; prephenate dehydratase: pheA.
- O-Acetyl-L-serine + Hydrogen sulfide => L-Cysteine. O-Acetyl-L-serine + Hydrogen sulfide <=> L-Cysteine + Acetate (R00897, EC 2.5.1.47). Catalysed by cysteine synthase: I1A49_07425, I1A49_41585.
- D-Ribose 5-phosphate => 5-Phospho-alpha-D-ribose 1-diphosphate. ATP + D-Ribose 5-phosphate <=> AMP + 5-Phospho-alpha-D-ribose 1-diphosphate (R01049, EC 2.7.6.1). Catalysed by ribose-phosphate pyrophosphokinase: I1A49_27855.
- L-Aspartate 4-semialdehyde => L-2,4-Diaminobutanoate. L-Glutamate + L-Aspartate 4-semialdehyde <=> 2-Oxoglutarate + L-2,4-Diaminobutanoate (R06977, EC 2.6.1.76). Catalysed by diaminobutyrate-2-oxoglutarate transaminase: ectB (I1A49_12270), I1A49_32295, I1A49_42210.
- Pyruvate => Oxaloacetate. ATP + Pyruvate + HCO3- <=> ADP + Orthophosphate + Oxaloacetate (R00344, EC 6.4.1.1). Catalysed by pyruvate carboxylase: I1A49_04630.
- 3-Methyl-2-oxobutanoic acid => alpha-Isopropylmalate. alpha-Isopropylmalate + CoA <=> Acetyl-CoA + 3-Methyl-2-oxobutanoic acid + H2O (R01213, EC 2.3.3.13). Catalysed by 2-isopropylmalate synthase: leuA (I1A49_16205), I1A49_31155, I1A49_36780.
- alpha-Isopropylmalate => (2R,3S)-3-Isopropylmalate. (2R,3S)-3-Isopropylmalate <=> alpha-Isopropylmalate (R10170, EC 4.2.1.33). Catalysed by 3-isopropylmalate/(R)-2-methylmalate dehydratase large subunit: I1A49_21965, I1A49_21970, leuC, I1A49_45575; 3-isopropylmalate/(R)-2-methylmalate dehydratase small subunit: I1A49_21960, I1A49_21975, leuD, I1A49_45570.
- (2R,3S)-3-Isopropylmalate => 4-Methyl-2-oxopentanoate. (2R,3S)-3-Isopropylmalate + NAD+ <=> 4-Methyl-2-oxopentanoate + CO2 + NADH + H+ (R10052, EC 1.1.1.85). Catalysed by 3-isopropylmalate dehydrogenase: I1A49_31145, I1A49_36765.
- L-Aspartate <=> Oxaloacetate. L-Aspartate + 2-Oxoglutarate <=> Oxaloacetate + L-Glutamate (R00355, EC 2.6.1.1). Catalysed by aspartate aminotransferase: I1A49_01715, I1A49_08985, I1A49_26190, I1A49_43350.
- L-Aspartate => L-Asparagine. ATP + L-Aspartate + L-Glutamine + H2O <=> AMP + Diphosphate + L-Asparagine + L-Glutamate (R00578, EC 6.3.5.4). Catalysed by asparagine synthase (glutamine-hydrolysing): asnB (I1A49_41520), asnB (I1A49_45395).
- L-Glutamate => L-Glutamine. ATP + L-Glutamate + Ammonia <=> ADP + Orthophosphate + L-Glutamine (R00253, EC 6.3.1.2). Catalysed by glutamine synthetase: glnA (I1A49_13760), I1A49_13960, I1A49_35710, I1A49_39070.
- L-Glutamine => L-Glutamate. 2 L-Glutamate + NADP+ <=> L-Glutamine + 2-Oxoglutarate + NADPH + H+ (R00114, EC 1.4.1.13). Catalysed by glutamate synthase (NADPH) large chain: gltB (I1A49_12945); glutamate synthase (NADPH) small chain: I1A49_12940, I1A49_40710.
- L-Threonine <=> Glycine. L-Threonine <=> Glycine + Acetaldehyde (R00751, EC 4.1.2.48). Catalysed by threonine aldolase: I1A49_07595.
- Glycine <=> L-Serine. 5,10-Methylenetetrahydrofolate + Glycine + H2O <=> Tetrahydrofolate + L-Serine (R00945, EC 2.1.2.1). Catalysed by glycine hydroxymethyltransferase: I1A49_03410, I1A49_20370, I1A49_30215, I1A49_30860.
- L-Serine => Pyruvate. L-Serine <=> Pyruvate + Ammonia (R00220, EC 4.3.1.17, 4.3.1.19). Catalysed by L-serine dehydratase: I1A49_30855; threonine dehydratase: I1A49_03380, I1A49_04465, I1A49_08500, I1A49_28180.
- 2-Oxoglutarate <=> L-Glutamate. L-Alanine + 2-Oxoglutarate <=> Pyruvate + L-Glutamate (R00258, EC 2.6.1.2). Catalysed by alanine-synthesizing transaminase: I1A49_28245.
- (S)-1-Pyrroline-5-carboxylate => L-Proline. L-Proline + NAD+ <=> (S)-1-Pyrroline-5-carboxylate + NADH + H+ (R01248, EC 1.5.1.2). Catalysed by pyrroline-5-carboxylate reductase: proC.
- O-Phospho-L-serine => L-Cysteine. O-Phospho-L-serine + Hydrogen sulfide <=> L-Cysteine + Orthophosphate (R07274, EC 2.5.1.47). Catalysed by cysteine synthase: I1A49_07425, I1A49_41585.
- L-Histidinol => L-Histidine. L-Histidinol + 2 NAD+ + H2O <=> L-Histidine + 2 NADH + 2 H+ (R01158, EC 1.1.1.23). Catalysed by histidinol dehydrogenase: hisD.
- L-Leucine <=> 4-Methyl-2-oxopentanoate. L-Leucine + 2-Oxoglutarate <=> 4-Methyl-2-oxopentanoate + L-Glutamate (R01090, EC 2.6.1.42). Catalysed by branched-chain amino acid aminotransferase: I1A49_31150, I1A49_36155.

Modules complete in this genome
- Valine/isoleucine biosynthesis, pyruvate => valine / 2-oxobutanoate => isoleucine (M00019)
- Serine biosynthesis, glycerate-3P => serine (M00020)
- Histidine biosynthesis, PRPP => histidine (M00026)
- Ornithine biosynthesis, glutamate => ornithine (M00028)
- Ectoine biosynthesis, aspartate => ectoine (M00033)
- Cysteine biosynthesis, homocysteine + serine => cysteine (M00338)
- Citrate cycle, first carbon oxidation, oxaloacetate => 2-oxoglutarate (M00010)
- Glycolysis, core module involving three-carbon compounds (M00002)
- PRPP biosynthesis, ribose-5P => PRPP (M00005)
- Pentose phosphate pathway, non-oxidative phase, fructose-6P => ribose-5P (M00007)
- Proline biosynthesis, glutamate => proline (M00015)
- Lysine biosynthesis, succinyl-DAP pathway, aspartate => lysine (M00016)
- Threonine biosynthesis, aspartate => homoserine => threonine (M00018)
- Isoleucine biosynthesis, threonine => 2-oxobutanoate => isoleucine (M00570)
- Leucine biosynthesis, 2-oxoisovalerate => 2-oxoisocaproate (M00432)
- Arginine biosynthesis, ornithine => arginine (M00844)
